AAA044N04Balanced (celawson87/reverseEcology): Alanine biosynthesis|Leucine Biosynthesis|Isoleucine degradation|Aminotransferases:Aromatic Pathway and More, A work in progress|Pyruvate Alanine Serine Interconversions|Dehydrogenase complexes|Branched-Chain Amino Acid Biosynthesis|Leucine Degradation and HMG-CoA Metabolism|Methionine Salvage|Branched chain amino acid degradation regulons|Valine degradation
Organism: an organism or community that the file does not name
3 reactions and 1 gene.

- 2-Oxoglutarate + L-Leucine <=> L-Glutamate + 4MOP in the cytoplasm. L-Leucine:2-oxoglutarate aminotransferase (EC 2.6.1.42, 2.6.1.6, 2.6.1.67), encoded by kb|g.236173.CDS.268.
- 2-Oxoglutarate + L-Isoleucine <=> L-Glutamate + 3MOP in the cytoplasm. L-Isoleucine:2-oxoglutarate aminotransferase (EC 2.6.1.42), encoded by kb|g.236173.CDS.268.
- L-Valine + 2-Oxoglutarate <=> 3-Methyl-2-oxobutanoate + L-Glutamate in the cytoplasm. L-Valine:2-oxoglutarate aminotransferase (EC 2.6.1.42, 2.6.1.6), encoded by kb|g.236173.CDS.268.